AGORA2 Enterococcus faecalis B2867: Pentose phosphate pathway
Organism: Enterococcus faecalis B2867
20 reactions and 16 genes.

1. Deoxyribokinase, EC 2.7.1.15
   ATP + 2-deoxy-D-ribose → 2-deoxy-D-ribose 5-phosphate(2-) + ADP + H+  (cytosol)
   Genes: SOS_RS16420

2. 2-Deoxy-D-ribose-5-phosphate acetaldehyde-lyase, EC 4.1.2.4
   2-deoxy-D-ribose 5-phosphate(2-) ⇌ Acetaldehyde + Glyceraldehyde 3-phosphate  (cytosol)
   Genes: SOS_RS19015

3. Transketolase, EC 2.2.1.1
   alpha-D-Ribose 5-phosphate + D-xylulose 5-phosphate(2-) ⇌ Glyceraldehyde 3-phosphate + Sedoheptulose 7-phosphate  (cytosol)
   Genes: 1157393.3.1609_42.peg

4. Transketolase, EC 2.2.1.1
   D-Erythrose 4-phosphate + D-xylulose 5-phosphate(2-) ⇌ D-Fructose 6-phosphate + Glyceraldehyde 3-phosphate  (cytosol)
   Genes: 1157393.3.1609_42.peg

5. ATPSedoheptulose 7-phosphate 1-phosphotransferase, EC 2.7.1.11
   ATP + Sedoheptulose 7-phosphate → ADP + H+ + Sedoheptulose 1,7-bisphosphate  (cytosol)
   Genes: SOS_RS07070

6. Sedoheptulose 1,7-bisphosphate D-glyceraldehyde-3-phosphate-lyase, EC 4.1.2.13
   Sedoheptulose 1,7-bisphosphate ⇌ Dihydroxyacetone phosphate + D-Erythrose 4-phosphate  (cytosol)
   Genes: SOS_RS07740

7. 2-Deoxy-D-Ribose 1-Phosphate 1, 5-Phosphomutase Ec:5.4.2.7
   2-Deoxy-D-ribose 1-phosphate ⇌ 2-deoxy-D-ribose 5-phosphate(2-)  (cytosol)
   Genes: SOS_RS19055

8. glucose 6-phosphate dehydrogenase
   D-Glucose 6-phosphate + NADP+ → 6-phospho-D-glucono-1,5-lactone + H+ + NADPH  (cytosol)
   Genes: SOS_RS06865

9. 6-Phosphogluconolactonase, EC 3.1.1.31
   6-phospho-D-glucono-1,5-lactone + H2O → 6-Phospho-D-gluconate + H+  (cytosol)
   Genes: 1157393.3.1932_32.peg

10. 6-phosphogluconate dehydratase, EC 4.2.1.12
   6-Phospho-D-gluconate → 2-Dehydro-3-deoxy-D-gluconate 6-phosphate + H2O  (cytosol)

11. 2-dehydro-3-deoxy-phosphogluconate aldolase, EC 4.1.2.14
   2-Dehydro-3-deoxy-D-gluconate 6-phosphate → Glyceraldehyde 3-phosphate + Pyruvate  (cytosol)

12. Phosphogluconate Dehydrogenase, EC 1.1.1.351, 1.1.1.44
   6-Phospho-D-gluconate + NADP+ → CO2 + NADPH + D-ribulose 5-phosphate(2-)  (cytosol)
   Genes: 1157393.3.1098_18.peg or 1157393.3.3084_18.peg

13. Ribulose 5-Phosphate 3-Epimerase, EC 5.1.3.1
   D-ribulose 5-phosphate(2-) ⇌ D-xylulose 5-phosphate(2-)  (cytosol)
   Genes: SOS_RS17170

14. Ribose-5-Phosphate Isomerase, EC 5.3.1.6
   alpha-D-Ribose 5-phosphate ⇌ D-ribulose 5-phosphate(2-)  (cytosol)
   Genes: SOS_RS19105

15. Glucose dehydrogenase (ubiquinone-8 as acceptor)
   D-glucose [extracellular space] + H2O [extracellular space] + Ubiquinone-8 [cytosol] → D-gluconate [extracellular space] + H+ [extracellular space] + Ubiquinol-8 [cytosol]

16. gluconokinase, EC 2.7.1.12
   ATP + D-gluconate → 6-Phospho-D-gluconate + ADP + H+  (cytosol)
   Genes: SOS_RS17690

17. Phosphopentomutase, EC 5.4.2.-, 5.4.2.2, 5.4.2.7
   alpha-D-Ribose 1-phosphate ⇌ alpha-D-Ribose 5-phosphate  (cytosol)
   Genes: SOS_RS19055

18. Phosphoribosylpyrophosphate Synthetase, EC 2.7.6.1
   ATP + alpha-D-Ribose 5-phosphate ⇌ AMP + H+ + 5-Phospho-alpha-D-ribose 1-diphosphate  (cytosol)
   Genes: SOS_RS12065 or SOS_RS17365

19. Ribokinase, EC 2.7.1.15
   ATP + D-ribose → ADP + H+ + alpha-D-Ribose 5-phosphate  (cytosol)
   Genes: SOS_RS16420

20. Xylulokinase, EC 2.7.1.17
   ATP + D-xylulose → ADP + H+ + D-xylulose 5-phosphate(2-)  (cytosol)
   Genes: SOS_RS04735